One subsystem of GCA_003479805.1 (dienerlab/2026_strain_course), a genome-scale metabolic model of an organism or community that the file does not name: 32 reactions and 3 genes.

1. Butyryl-[acyl-carrier protein]:malonyl-CoA C-acyltransferase(decarboxylating, oxoacyl- and enoyl-reducing), EC 2.3.1.85, 2.3.1.86
   H+ + NADH + But-2-enoyl-[acyl-carrier protein] → NAD + Butyryl-ACP  (cytosol)
   Genes: QUHV01000005_1_141

2. butyryl-[acyl-carrier protein]:malonyl-[acyl-carrier-protein] C-acyltransferase (decarboxylating), EC 2.3.1.85, 2.3.1.86
   H+ + Butyryl-ACP + Malonyl-acyl-carrierprotein- → CO2 + 3-Oxohexanoyl-[acp] + ACP  (cytosol)
   Genes: QUHV01000005_1_141

3. (3R)-3-Hydroxyhexanoyl-[acyl-carrier-protein]:NADP+ oxidoreductase, EC 2.3.1.85, 2.3.1.86
   NADP + D-3-Hydroxyhexanoyl-[acp] ⇌ H+ + NADPH + 3-Oxohexanoyl-[acp]  (cytosol)
   Genes: QUHV01000005_1_141

4. Dodecanoyl-[acyl-carrier protein]:malonyl-CoA C-acyltransferase(decarboxylating, oxoacyl- and enoyl-reducing), EC 2.3.1.85, 2.3.1.86
   H+ + NADH + (2E)-Dodecenoyl-[acp] → NAD + Dodecanoyl-ACP  (cytosol)
   Genes: QUHV01000005_1_141

5. dodecanoyl-[acyl-carrier-protein]:malonyl-[acyl-carrier-protein] C-acyltransferase (decarboxylating), EC 2.3.1.85, 2.3.1.86
   H+ + Dodecanoyl-ACP + Malonyl-acyl-carrierprotein- → CO2 + 3-oxotetradecanoyl-acp + ACP  (cytosol)
   Genes: QUHV01000005_1_141

6. (3R)-3-Hydroxytetradecanoyl-[acyl-carrier-protein]:NADP+ oxidoreductase, EC 2.3.1.85, 2.3.1.86
   NADP + HMA ⇌ H+ + NADPH + 3-oxotetradecanoyl-acp  (cytosol)
   Genes: QUHV01000005_1_141

7. Dodecanoyl-[acyl-carrier-protein] hydrolase, EC 3.1.2.21
   H2O + Dodecanoyl-ACP → H+ + ACP + ddca  (cytosol)
   Genes: QUHV01000003_1_20 or QUHV01000003_1_62

8. (3R)-3-Hydroxybutanoyl-[acyl-carrier-protein] hydro-lyase, EC 2.3.1.85, 2.3.1.86
   D-3-Hydroxyhexanoyl-[acp] ⇌ H2O + (2E)-Hexenoyl-[acp]  (cytosol)
   Genes: QUHV01000005_1_141

9. Hexanoyl-[acyl-carrier protein]:malonyl-CoA C-acyltransferase(decarboxylating, oxoacyl- and enoyl-reducing), EC 2.3.1.85, 2.3.1.86
   H+ + NADH + (2E)-Hexenoyl-[acp] → NAD + Hexanoyl-ACP  (cytosol)
   Genes: QUHV01000005_1_141

10. hexanoyl-[acyl-carrier protein]:malonyl-[acyl-carrier-protein] C-acyltransferase (decarboxylating), EC 2.3.1.85, 2.3.1.86
   H+ + Hexanoyl-ACP + Malonyl-acyl-carrierprotein- → CO2 + 3-oxooctanoyl-acp + ACP  (cytosol)
   Genes: QUHV01000005_1_141

11. (3R)-3-Hydroxyoctanoyl-[acyl-carrier-protein]:NADP+ oxidoreductase, EC 2.3.1.85, 2.3.1.86
   NADP + (R)-3-Hydroxyoctanoyl-[acyl-carrier protein] ⇌ H+ + NADPH + 3-oxooctanoyl-acp  (cytosol)
   Genes: QUHV01000005_1_141

12. (3R)-3-Hydroxypalmitoyl-[acyl-carrier-protein] hydro-lyase, EC 2.3.1.85, 2.3.1.86
   R-3-hydroxypalmitoyl-acyl-carrierprotein- ⇌ H2O + (2E)-Hexadecenoyl-[acp]  (cytosol)
   Genes: QUHV01000005_1_141

13. Hexadecanoyl-[acyl-carrier protein]:malonyl-CoA C-acyltransferase(decarboxylating, oxoacyl- and enoyl-reducing), EC 2.3.1.85, 2.3.1.86
   H+ + NADH + (2E)-Hexadecenoyl-[acp] → NAD + hexadecanoyl-acp  (cytosol)
   Genes: QUHV01000005_1_141

14. (3R)-3-Hydroxybutanoyl-[acyl-carrier-protein] hydro-lyase, EC 2.3.1.85, 2.3.1.86
   (R)-3-Hydroxyoctanoyl-[acyl-carrier protein] → H2O + (2E)-Octenoyl-[acp]  (cytosol)
   Genes: QUHV01000005_1_141

15. Octanoyl-[acyl-carrier protein]:malonyl-CoA C-acyltransferase(decarboxylating, oxoacyl- and enoyl-reducing), EC 2.3.1.85, 2.3.1.86
   H+ + NADH + (2E)-Octenoyl-[acp] → NAD + Octanoyl-ACP  (cytosol)
   Genes: QUHV01000005_1_141

16. Octanoyl-[acyl-carrier protein]:malonyl-[acyl-carrier-protein] C-acyltransferase (decarboxylating), EC 2.3.1.85, 2.3.1.86
   H+ + Octanoyl-ACP + Malonyl-acyl-carrierprotein- → CO2 + 3-oxodecanoyl-acp + ACP  (cytosol)
   Genes: QUHV01000005_1_141

17. (3R)-3-Hydroxydecanoyl-[acyl-carrier-protein]:NADP+ oxidoreductase, EC 2.3.1.85, 2.3.1.86
   H+ + NADPH + 3-oxodecanoyl-acp → NADP + (R)-3-Hydroxydecanoyl-[acyl-carrier protein]  (cytosol)
   Genes: QUHV01000005_1_141

18. (3R)-3-Hydroxybutanoyl-[acyl-carrier-protein] hydro-lyase, EC 2.3.1.85, 2.3.1.86
   (R)-3-Hydroxydecanoyl-[acyl-carrier protein] ⇌ H2O + (2E)-Decenoyl-[acp]  (cytosol)
   Genes: QUHV01000005_1_141

19. Decanoyl-[acyl-carrier protein]:malonyl-CoA C-acyltransferase(decarboxylating, oxoacyl- and enoyl-reducing), EC 2.3.1.85, 2.3.1.86
   H+ + NADH + (2E)-Decenoyl-[acp] → NAD + Decanoyl-ACP  (cytosol)
   Genes: QUHV01000005_1_141

20. Decanoyl-[acyl-carrier protein]:malonyl-[acyl-carrier-protein] C-acyltransferase (decarboxylating), EC 2.3.1.85, 2.3.1.86
   H+ + Decanoyl-ACP + Malonyl-acyl-carrierprotein- → CO2 + 3-oxododecanoyl-acp + ACP  (cytosol)
   Genes: QUHV01000005_1_141

21. (3R)-3-Hydroxydodecanoyl-[acyl-carrier-protein]:NADP+ oxidoreductase, EC 2.3.1.85, 2.3.1.86
   NADP + D-3-Hydroxydodecanoyl-[acp] ⇌ H+ + NADPH + 3-oxododecanoyl-acp  (cytosol)
   Genes: QUHV01000005_1_141

22. fatty-acyl-ACP hydrolase, EC 3.1.2.14
   H2O + Decanoyl-ACP → H+ + ACP + Decanoate  (cytosol)

23. fatty-acyl-ACP hydrolase, EC 3.1.2.14
   H2O + Octanoyl-ACP → H+ + ACP + octanoate  (cytosol)

24. (3R)-3-Hydroxypalmitoyl-[acyl-carrier-protein] hydro-lyase, EC 2.3.1.85, 2.3.1.86
   HMA ⇌ H2O + (2E)-Tetradecenoyl-[acp]  (cytosol)
   Genes: QUHV01000005_1_141

25. Tetradecanoyl-[acyl-carrier protein]:malonyl-CoA C-acyltransferase(decarboxylating, oxoacyl- and enoyl-reducing), EC 2.3.1.85, 2.3.1.86
   H+ + NADH + (2E)-Tetradecenoyl-[acp] → NAD + Myristoyl-ACP  (cytosol)
   Genes: QUHV01000005_1_141

26. Tetradecanoyl-[acyl-carrier protein]:malonyl-[acyl-carrier-protein] C-acyltransferase (decarboxylating), EC 2.3.1.85, 2.3.1.86
   H+ + Myristoyl-ACP + Malonyl-acyl-carrierprotein- → CO2 + 3-oxohexadecanoyl-acp + ACP  (cytosol)
   Genes: QUHV01000005_1_141

27. (3R)-3-Hydroxypalmitoyl-[acyl-carrier-protein]:NADP+ oxidoreductase, EC 2.3.1.85, 2.3.1.86
   NADP + R-3-hydroxypalmitoyl-acyl-carrierprotein- ⇌ H+ + NADPH + 3-oxohexadecanoyl-acp  (cytosol)
   Genes: QUHV01000005_1_141

28. fatty-acyl-ACP hydrolase, EC 3.1.2.14
   H2O + Myristoyl-ACP → H+ + ACP + Myristic acid  (cytosol)

29. (3R)-3-Hydroxybutanoyl-[acyl-carrier protein]:NADP+ oxidoreductase, EC 2.3.1.85, 2.3.1.86
   NADP + (R)-3-Hydroxybutanoyl-[acyl-carrier protein] ⇌ H+ + NADPH + Acetoacetyl-ACP  (cytosol)
   Genes: QUHV01000005_1_141

30. Acyl-[acyl-carrier-protein]:malonyl-[acyl-carrier-protein] C-acyltransferase (decarboxylating), EC 2.3.1.85, 2.3.1.86
   H+ + Malonyl-acyl-carrierprotein- + Acetyl-ACP → CO2 + Acetoacetyl-ACP + ACP  (cytosol)
   Genes: QUHV01000005_1_141

31. fatty-acyl-ACP hydrolase, EC 3.1.2.14
   H2O + Octadecanoyl-ACP → H+ + ACP + ocdca  (cytosol)

32. RXN-9548, EC 3.1.2.14
   H2O + Stearoyl-[acyl-carrier protein] → H+ + ACP + ocdca  (cytosol)

Genes: QUHV01000005_1_141, QUHV01000003_1_20, QUHV01000003_1_62

Subsystem: palmitoleate biosynthesis I (from (5Z)-dodec-5-enoate)